# Inositol phosphate metabolism - Candidate division TM6 bacterium GW2011_GWF2_28_16
KEGG pathway tmg00562
Organism: Candidate division TM6 bacterium GW2011_GWF2_28_16 (Prokaryotes > Bacteria > Bacteria incertae sedis > Bacteria candidate phyla)
Derived from the reference map by orthology, which does not show that the pathway is active here.
Only part of this genome's gene assignments is listed here.
Class: Metabolism > Carbohydrate metabolism

[Reactions]
- Glycerone phosphate => D-Glyceraldehyde 3-phosphate. D-Glyceraldehyde 3-phosphate <=> Glycerone phosphate (R01015, EC 5.3.1.1). Catalysed by triosephosphate isomerase (TIM): US01_C0001G0725.
